Pyruvate metabolism in Bacteroides thetaiotaomicron
Subsystem of Bacteroides_thetaiotaomicron (ChildrenGutMicrobialGEMs), a genome-scale metabolic model of Bacteroides thetaiotaomicron. It holds 8 reactions.

- (R)-S-Lactoylglutathione <=> GSH + 2-Oxopropanal in the cyrosol. S Lactoylglutathione methylglyoxal lyase isomerizing (EC 4.4.1.5), no gene assigned.
- Formate + Acetyl-CoA <=> CoA + Pyruvate in the cyrosol. Acetyl-CoA:formate C-acetyltransferase (EC 2.3.1.54), no gene assigned.
- D-Lactate + 2 Cytochrome c3+ <=> 2 H+ + Pyruvate + 2 Cytochrome c2+ in the cyrosol. Lactate ferricytochrome c 2 oxidoreductase (EC 1.1.2.4), no gene assigned.
- NAD + D-Lactate <=> H+ + NADH + Pyruvate in the cyrosol. Lactate NAD oxidoreductase (EC 1.1.1.28), no gene assigned.
- H+ + ATP + Phosphate + Pyruvate <=> PPi + Phosphoenolpyruvate + AMP in the cyrosol. ATP:pyruvate,orthophosphate phosphotransferase (EC 2.7.9.1), no gene assigned.
- H2O + (R)-S-Lactoylglutathione => H+ + GSH + D-Lactate in the cyrosol. S-(2-Hydroxyacyl)glutathione hydrolase (EC 3.1.2.6), no gene assigned.
- NADP + L-Malate => CO2 + NADPH + Pyruvate in the cyrosol. (S)-Malate:NADP+ oxidoreductase(oxaloacetate-decarboxylating) (EC 1.1.1.38), no gene assigned.
- H+ + Oxaloacetate => CO2 + Pyruvate in the cyrosol. Oxaloacetate carboxy-lyase (EC 1.1.1.38), no gene assigned.